Glyoxylate and dicarboxylate metabolism in Geobacillus stearothermophilus ATCC 7953
Subsystem of AGORA 1.03 Geobacillus stearothermophilus ATCC 7953, a genome-scale metabolic model of Geobacillus stearothermophilus ATCC 7953. It holds 14 reactions and 10 genes.

reaction | equation | compartment | EC | gene rule | PMID
Formate Dehydrogenase | Formate + NAD+ → CO2 + NADH | cytosol | 1.2.1.2 | g.241233.CDS.2563 | -
hydroxypyruvate isomerase | 3-hydroxypyruvate ⇌ 2-Hydroxy-3-oxopropanoate | cytosol | 5.3.1.22 | g.241233.CDS.1252 or g.241233.CDS.1386 | -
tartronate semialdehyde reductase | 2-Hydroxy-3-oxopropanoate + H+ + NADH ⇌ D-glycerate + NAD+ | cytosol | 1.1.1, 1.1.1.60 | g.241233.CDS.1987 or g.241233.CDS.1987 | -
(R,R)-tartrate carboxy-lyase (D-glycerate-forming) | H+ + L-tartrate ⇌ CO2 + D-glycerate | cytosol | - | g.241233.CDS.2727 and g.241233.CDS.2727 | -
tartronate semialdehyde reductase, NADP | 2-Hydroxy-3-oxopropanoate + H+ + NADPH → D-glycerate + NADP+ | cytosol | - | g.241233.CDS.1987 or g.241233.CDS.1987 | -
tartrate dehydrogenase | NAD+ + L-tartrate ⇌ H+ + NADH + Oxaloglycolate | cytosol | 1.1.1.93 | (g.241233.CDS.2727 and g.241233.CDS.2727) or g.241233.CDS.2727 | -
meso-Tartaric acid:NAD+ oxidoreductase | NAD+ + meso-Tartrate ⇌ H+ + NADH + Oxaloglycolate | cytosol | 1.1.1.93 | (g.241233.CDS.2727 and g.241233.CDS.2727) or g.241233.CDS.2727 | -
Glyoxylate Oxidase | glyoxylate + H2O + NAD+ → 2 H+ + NADH + oxalate(2-) | cytosol | - | g.241233.CDS.2333 or g.241233.CDS.754 | -
Glycolate dehydrogenase (NAD) | glyoxylate + H+ + NADH → glycolate + NAD+ | cytosol | 1.1.1.26, 1.1.1.29, 1.1.1.79 | (g.241233.CDS.2356 and g.241233.CDS.2356) or g.241233.CDS.2356 | -
Glycolate oxidase | glycolate + O2 → glyoxylate + Hydrogen peroxide | cytosol | 1.1.3.15 | g.241233.CDS.962 and unknown gene | -
Glycolate Dehydrogenase (NADP) | glyoxylate + H+ + NADPH → glycolate + NADP+ | cytosol | 1.1.1.79 | g.241233.CDS.2356 and g.241233.CDS.2356 | -
Glycolate oxidase | glycolate + Ubiquinone-8 → glyoxylate + Ubiquinol-8 | cytosol | - | g.241233.CDS.962 and g.241233.CDS.1783 and unknown gene | -
Glycolate oxidase | glycolate + Menaquinone 8 → glyoxylate + Menaquinol 8 | cytosol | - | unknown gene and g.241233.CDS.1783 and g.241233.CDS.962 | -
Glycolate oxidase | 2-Demethylmenaquinone 8 + glycolate → 2-Demethylmenaquinol 8 + glyoxylate | cytosol | - | g.241233.CDS.962 and g.241233.CDS.1783 and unknown gene | -